Generated by homology with MetaCyc database (JunGeng/Microbiota-D3): L-isoleucine biosynthesis I (from threonine)
Organism: an organism or community that the file does not name
3 reactions and 5 genes.

- 2-oxobutanoate + H+ + pyruvate => (S)-2-aceto-2-hydroxybutanoate + CO2 in the system. (S)-2-aceto-2-hydroxybutanoate synthase;acetohydroxybutanoate synthase;pyruvate:2-oxobutanoate acetaldehydetransferase (decarboxylating) (EC 2.2.1.6), encoded by WP_003527160.1 or WP_003527162.1 or WP_044927754.1.
- (S)-2-aceto-2-hydroxybutanoate + NADPH + H+ => (R)-2,3-dihydroxy-3-methylpentanoate + NADP+ in the system. (R)-2,3-dihydroxy-3-methylpentanoate isomeroreductase;(R)-2,3-dihydroxy-3-methylpentanoate:NADP+ oxidoreductase (isomerizing) (EC 1.1.1.86), encoded by WP_003527159.1.
- (R)-2,3-dihydroxy-3-methylpentanoate => (S)-3-methyl-2-oxopentanoate + H2O in the system. 2,3-dihydroxy-3-methylvalerate hydro-lyase;(R)-2,3-dihydroxy-3-methylpentanoate dehydratase;dihydroxy-acid dehydratase (EC 4.2.1.9), encoded by WP_003530214.1.

Genes: WP_003530214.1, WP_003527160.1, WP_003527162.1, WP_044927754.1, WP_003527159.1